A KEGG organism pathway
Organism: Dolichospermum sp. UKL201 (Prokaryotes > Bacteria > Cyanobacteriota > Dolichospermum)
The steps and any description are KEGG's general ones. This genome's genes are matched to them by orthology.
Only part of this genome's gene assignments is listed here.

[Reaction sequence 1 (genes listed for only part of it)]
Step 1: D-Glucose 1-phosphate => dTDP-glucose. Reaction R02328.
Step 2: dTDP-glucose => dTDP-4-oxo-6-deoxy-D-glucose. dTDP-glucose <=> dTDP-4-oxo-6-deoxy-D-glucose + H2O (R06513, EC 4.2.1.46). Catalysed by dTDP-glucose 4,6-dehydratase: rfbB (HEP80_10575).
Step 3: dTDP-4-oxo-6-deoxy-D-glucose <=> dTDP-4-dehydro-beta-L-rhamnose (R06514, EC 5.1.3.13). Catalysed by dTDP-4-dehydrorhamnose 3,5-epimerase: rfbC (HEP80_00180), rfbC (HEP80_02265).
Step 4: dTDP-4-dehydro-beta-L-rhamnose => dTDP-L-rhamnose. dTDP-L-rhamnose + NADP+ <=> dTDP-4-dehydro-beta-L-rhamnose + NADPH + H+ (R02777, EC 1.1.1.133). Catalysed by dTDP-4-dehydrorhamnose reductase: rfbD (HEP80_02260).

[Further reactions]
* D-Glucose => D-Glucose 6-phosphate. ATP + D-Glucose <=> ADP + D-Glucose 6-phosphate (R00299, EC 2.7.1.2). Catalysed by glucokinase: HEP80_07070.

This pathway is Streptomycin biosynthesis - Dolichospermum sp. UKL201.
KEGG pathway doz00521
Class: Metabolism > Biosynthesis of other secondary metabolites

[Modules complete in this genome]
* dTDP-L-Rha biosynthesis, Glc-1P => dTDP-L-Rha (M00793)
